One subsystem of SRR9219980.asm1 (Gibbons-Lab/2021_microbiome_course_data), a genome-scale metabolic model of an organism or community that the file does not name: 6 reactions and 18 genes.
The model file names no subsystems; reactions are grouped by the subsystem or pathway that their identifiers have in BiGG, VMH, KEGG or MetaCyc, so a group may be only a fragment of its pathway.

1. CELLBpts_2
   Cellobiose [extracellular space] + 2 H+ [cytosol] + Phosphoenolpyruvate [cytosol] -> Cellobiose 6 phosphate C12H21O14P [cytosol] + Pyruvate [cytosol]
   Genes: k141_225_52 or (k141_215_6 and k141_225_52) or (k141_225_52 and k141_225_53) or (k141_176_27 and k141_215_11 and k141_215_89) or (k141_176_27 and k141_215_89 and k141_215_91)

2. DACHpts
   Diacetylchitobiose [extracellular space] + Phosphoenolpyruvate [cytosol] -> Diacetylchitobiose-6-phosphate [cytosol] + Pyruvate [cytosol]
   Genes: k141_215_89 and k141_225_52

3. FUCpts
   L-fuculose [extracellular space] + Phosphoenolpyruvate [cytosol] -> L-Fuculose 1-phosphate [cytosol] + Pyruvate [cytosol]

4. GLCADpts
   Alpha D-glucose [extracellular space] + Phosphoenolpyruvate [cytosol] -> Alpha-D-glucose 6 phosphate [cytosol] + Pyruvate [cytosol]
   Genes: (k141_148_19 and k141_209_52) or (k141_176_20 and k141_209_52) or (k141_209_23 and k141_215_93) or (k141_209_51 and k141_215_93)

5. D-sorbitol transport via PEP:Pyr PTS
   Phosphoenolpyruvate [cytosol] + D-Sorbitol [extracellular space] -> Pyruvate [cytosol] + D-Sorbitol 6-phosphate [cytosol]
   Genes: k141_35_14 or (k141_154_14 and k141_93_56) or (k141_35_13 and k141_35_14)
   MetaNetX MNXR104290

6. TGTpts
   Phosphoenolpyruvate [cytosol] + Tagatose [extracellular space] -> Pyruvate [cytosol] + D-Tagatose 6-phosphate [cytosol]
   Genes: k141_4_109

Genes: k141_225_52, k141_215_6, k141_225_53, k141_176_27, k141_215_11, k141_215_89, k141_215_91, k141_148_19, k141_209_52, k141_176_20, k141_209_23, k141_215_93, k141_209_51, k141_35_14, k141_154_14, k141_93_56, k141_35_13, k141_4_109

Subsystem: PEP-dependent transporter